Pathway: Pentose and glucuronate interconversions - Amycolatopsis sp. TNS106
KEGG pathway amys00040
Organism: Amycolatopsis sp. TNS106 (Prokaryotes > Bacteria > Actinomycetota > Amycolatopsis)
Projected from a reference pathway through KEGG orthologs, so not all of it need apply to this organism.
Only part of this genome's gene assignments is listed here.
Class: Metabolism > Carbohydrate metabolism

Reactions:
- UDP-glucose <=> UDP-glucuronate. UDP-glucose + H2O + 2 NAD+ <=> UDP-glucuronate + 2 NADH + 2 H+ (R00286, EC 1.1.1.22). Catalysed by UDPglucose 6-dehydrogenase: CVV72_28475.
- D-Ribulose 5-phosphate <=> D-Xylulose 5-phosphate (R01529, EC 5.1.3.1). Catalysed by ribulose-phosphate 3-epimerase: rpe (CVV72_15315).
- D-Ribulose <=> D-Ribulose 5-phosphate. ATP + D-Ribulose <=> ADP + D-Ribulose 5-phosphate (R01526, EC 2.7.1.16). Catalysed by L-ribulokinase: araB (CVV72_06705).
- L-Ribulose <=> L-Ribulose 5-phosphate. ATP + L-Ribulose <=> ADP + L-Ribulose 5-phosphate (R02439, EC 2.7.1.16). Catalysed by L-ribulokinase: araB.
- L-Ribulose 5-phosphate <=> D-Xylulose 5-phosphate (R05850, EC 5.1.3.4). Catalysed by L-ribulose-5-phosphate 4-epimerase: CVV72_06710.
